Porphyrin and chlorophyll metabolism in Bifidobacterium animalis
Subsystem of Bifidobacterium_animalis_subsp__lactis_DSM_10140_SEED_model (Waschina/gapseqEval), a genome-scale metabolic model of Bifidobacterium animalis. It holds 17 reactions and 3 genes.
The model file names no subsystems; reactions are grouped by the subsystem or pathway that their identifiers have in BiGG, VMH, KEGG or MetaCyc, so a group may be only a fragment of its pathway.

- ATP + L-Glutamate + tRNA-Glu => PPi + AMP + H+ + L-Glutamyl-tRNA-Glu in the cytosol_0. L-Glutamate:tRNA(Glu) ligase (AMP-forming) (EC 6.1.1.17, 6.1.1.24), encoded by fig|555970.3.peg.238.
- 2 H+ + Cobalt-precorrin 8 <=> Cobyrinate in the cytosol_0. precorrin-8X methylmutase (EC 5.4.1.2, 5.4.99.60), encoded by fig|555970.3.peg.431.
- 3 H+ + Precorrin 8 <=> Hydrogenobyrinate in the cytosol_0. Precorrin 8X 11,12-methylmutase (EC 5.4.1.2, 5.4.99.61), encoded by fig|555970.3.peg.431.
- Dimethylbenzimidazole + Nicotinate ribonucleotide => Niacin + alpha-Ribazole 5'-phosphate + H+ in the cytosol_0. Nicotinate nucleotide dimethylbenzimidazole phospho D ribosyltransferase (EC 2.4.2.21), encoded by unknown gene.
- H2O + alpha-Ribazole 5'-phosphate => alpha-Ribazole + Phosphate in the cytosol_0. alpha-ribazole 5-phosphate phosphatase (EC 3.1.3.73), encoded by unknown gene.
- alpha-Ribazole + Adenosylcobinamide-GDP => GMP + Calomide + H+ in the cytosol_0. Adenosylcobalamin 5'-phosphate synthase (EC 2.7.8.26), encoded by unknown gene.
- ATP + Cobinamide + H+ => Triphosphate + Adenosyl cobinamide in the cytosol_0. ATP:cobinamide Cobeta-adenosyltransferase (EC 2.5.1.17), encoded by unknown gene.
- ATP + Adenosyl cobinamide <=> ADP + H+ + Adenosyl cobinamide phosphate in the cytosol_0. Adenosyl cobinamide kinase (EC 2.7.1.156), encoded by fig|555970.3.peg.62.
- GTP + Adenosyl cobinamide <=> GDP + H+ + Adenosyl cobinamide phosphate in the cytosol_0. rxn04413 (EC 2.7.1.156), encoded by fig|555970.3.peg.62.
- GTP + Adenosyl cobinamide phosphate => Adenosylcobinamide-GDP + H+ + PPi in the cytosol_0. Adenosyl cobinamide phosphate guanyltransferase (EC 2.7.7.62), encoded by unknown gene.
- Heme + 2 H+ => Protoporphyrin + Fe2+ in the cytosol_0. protoheme ferro lyase protoporphyrin forming (EC 4.99.1.1), encoded by unknown gene.
- Sirohydrochlorin + Fe2+ => 2 H+ + Siroheme in the cytosol_0. S-Adenosyl-L-methionine:uroporphyrin-III C-methyltransferase (EC 4.99.1.4), encoded by unknown gene.
- ProtoporphyrinogenIX + 2 CO2 + 2 H2O => 2 H+ + CoproporphyrinogenIII + O2 in the cytosol_0. Coproporphyrinogen:oxygen oxidoreductase(decarboxylating) (EC 1.3.3.3), encoded by unknown gene.
- CoproporphyrinogenIII + 4 CO2 => UroporphyrinogenIII + 4 H+ in the cytosol_0. Uroporphyrinogen-III carboxy-lyase (EC 4.1.1.37), encoded by unknown gene.
- UroporphyrinogenIII + 2 S-Adenosyl-L-methionine => Precorrin 2 + H+ + 2 S-Adenosyl-homocysteine in the cytosol_0. S-Adenosyl-L-methionine:uroporphyrin-III C-methyltransferase (EC 2.1.1.107), encoded by unknown gene.
- Precorrin 2 + NAD => Sirohydrochlorin + 2 H+ + NADH in the cytosol_0. S-Adenosyl-L-methionine:uroporphyrin-III C-methyltransferase (EC 1.3.1.76), encoded by unknown gene.
- 4 fe3 + 2 H2O => O2 + 4 Fe2+ + 4 H+ in the cytosol_0. Fe(II):oxygen oxidoreductase (EC 1.16.3.1), encoded by unknown gene.

Genes: fig|555970.3.peg.238, fig|555970.3.peg.62, fig|555970.3.peg.431